# Microbial metabolism in diverse environments - Paracidovorax avenae (part 2 of 2)
KEGG pathway aaa01120
Organism: Paracidovorax avenae (Prokaryotes > Bacteria > Betaproteobacteria > Paracidovorax)
The steps and any description are KEGG's general ones. This genome's genes are matched to them by orthology.

## Further reactions
Delta1-Piperideine-2-carboxylate <=> L-Pipecolate. L-Pipecolate + NAD+ <=> Delta1-Piperideine-2-carboxylate + NADH + H+ (R02201, EC 1.5.1.1). Catalysed by 1-piperideine-2-carboxylate/1-pyrroline-2-carboxylate reductase [NAD(P)H]: Acav_1835.
L-Serine <=> O-Acetyl-L-serine. L-Serine + Acetyl-CoA <=> O-Acetyl-L-serine + CoA (R00586, EC 2.3.1.30). Catalysed by serine O-acetyltransferase: Acav_3088.
Hydrogen sulfide + O-Acetyl-L-serine <=> Acetate + L-Cysteine. O-Acetyl-L-serine + Hydrogen sulfide <=> L-Cysteine + Acetate (R00897, EC 2.5.1.47). Catalysed by cysteine synthase: Acav_1306, Acav_2278, Acav_4198.
L-Serine <=> 5,10-Methylenetetrahydromethanopterin. L-Serine + 5,6,7,8-Tetrahydromethanopterin <=> 5,10-Methylenetetrahydromethanopterin + Glycine + H2O (R09099, EC 2.1.2.1). Catalysed by glycine hydroxymethyltransferase: Acav_2305.
2-Phospho-D-glycerate <=> 3-Phospho-D-glycerate (R01518, EC 5.4.2.11). Catalysed by 2,3-bisphosphoglycerate-dependent phosphoglycerate mutase: Acav_3766; 2,3-bisphosphoglycerate-dependent phosphoglycerate mutase: Acav_4115.
alpha-D-Glucose 6-phosphate <=> beta-D-Fructose 6-phosphate (R02740, EC 5.3.1.9). Catalysed by glucose-6-phosphate isomerase: Acav_0901.
4-Maleylacetoacetate <=> 4-Fumarylacetoacetate (R03181, EC 5.2.1.2). Catalysed by maleylacetoacetate isomerase: Acav_0184, Acav_2738.
Benzene-1,2,4-triol <=> 2-Maleylacetate. Benzene-1,2,4-triol + Oxygen <=> 2-Maleylacetate (R03891, EC 1.13.11.37). Catalysed by hydroxyquinol 1,2-dioxygenase: Acav_4141.
Benzene-1,2,4-triol <=> 3-Hydroxy-cis,cis-muconate. Benzene-1,2,4-triol + Oxygen <=> 3-Hydroxy-cis,cis-muconate (R04061, EC 1.13.11.37). Catalysed by hydroxyquinol 1,2-dioxygenase: Acav_4141.
2,5-Dihydroxybenzoate <=> Maleylpyruvate. 2,5-Dihydroxybenzoate + Oxygen <=> Maleylpyruvate (R02656, EC 1.13.11.4). Catalysed by gentisate 1,2-dioxygenase: Acav_0182, Acav_3341.
3-Fumarylpyruvate <=> Fumarate + Pyruvate. 3-Fumarylpyruvate + H2O <=> Fumarate + Pyruvate (R01085, EC 3.7.1.20). Catalysed by fumarylpyruvate hydrolase: Acav_0183, Acav_0562, Acav_2739.
4-Hydroxybenzoate <=> 4-Hydroxybenzoyl-CoA. 4-Hydroxybenzoyl-CoA + H2O <=> 4-Hydroxybenzoate + CoA (R01301, EC 3.1.2.23). Catalysed by 4-hydroxybenzoyl-CoA thioesterase: Acav_3343.
S-(Hydroxymethyl)glutathione <=> S-Formylglutathione. S-(Hydroxymethyl)glutathione + NAD+ <=> S-Formylglutathione + NADH + H+ (R06983, EC 1.1.1.284). Catalysed by S-(hydroxymethyl)glutathione dehydrogenase / alcohol dehydrogenase: Acav_2947.
S-Formylglutathione <=> Formate. S-Formylglutathione + H2O <=> Formate + Glutathione (R00527, EC 3.1.2.12). Catalysed by S-formylglutathione hydrolase: Acav_2948.
3-Hydroxybenzaldehyde <=> 3-Hydroxybenzoate. 3-Hydroxybenzaldehyde + NAD+ + H2O <=> 3-Hydroxybenzoate + NADH + H+ (R07667, EC 1.2.1.28). Catalysed by benzaldehyde dehydrogenase (NAD): Acav_1926.
4-Hydroxybenzaldehyde <=> 4-Hydroxybenzoate. 4-Hydroxybenzaldehyde + NAD+ + H2O <=> 4-Hydroxybenzoate + NADH + H+ (R01293, EC 1.2.1.28). Catalysed by benzaldehyde dehydrogenase (NAD): Acav_1926.
D-Gluconic acid <=> 6-Phospho-D-gluconate. ATP + D-Gluconic acid <=> ADP + 6-Phospho-D-gluconate (R01737, EC 2.7.1.12). Catalysed by gluconokinase: Acav_2463.
D-Gluconic acid <=> 2-Keto-D-gluconic acid. D-Gluconic acid + NADP+ <=> 2-Keto-D-gluconic acid + NADPH + H+ (R01739, EC 1.1.1.215). Catalysed by glyoxylate/hydroxypyruvate/2-ketogluconate reductase: Acav_1950.
L-Aspartate 4-semialdehyde <=> (2S,4S)-4-Hydroxy-2,3,4,5-tetrahydrodipicolinate. L-Aspartate 4-semialdehyde + Pyruvate <=> (2S,4S)-4-Hydroxy-2,3,4,5-tetrahydrodipicolinate + H2O (R10147, EC 4.3.3.7). Catalysed by 4-hydroxy-tetrahydrodipicolinate synthase: Acav_1261, Acav_1353, Acav_1431.
L-2,4-Diaminobutanoate <=> 1,3-Diaminopropane. L-2,4-Diaminobutanoate <=> 1,3-Diaminopropane + CO2 (R07650, EC 4.1.1.86). Catalysed by L-2,4-diaminobutyrate decarboxylase: Acav_4094.
2-Oxohept-3-enedioate <=> 2,4-Dihydroxyhept-2-enedioate. 2-Oxohept-3-enedioate + H2O <=> 2,4-Dihydroxyhept-2-enedioate (R04132, EC 4.2.1.-). Catalysed by 2-oxo-hept-3-ene-1,7-dioate hydratase: Acav_3009, Acav_4171.
Pimeloyl-CoA <=> 6-Carboxyhex-2-enoyl-CoA. Pimeloyl-CoA + NAD+ <=> 6-Carboxyhex-2-enoyl-CoA + NADH + H+ (R05311, EC 1.3.1.62). Catalysed by pimeloyl-CoA dehydrogenase small subunit: Acav_4213.
3-Hydroxypimeloyl-CoA <=> 3-Oxopimeloyl-CoA. 3-Hydroxypimeloyl-CoA + NAD+ <=> 3-Oxopimeloyl-CoA + NADH + H+ (R05305, EC 1.1.1.35). Catalysed by 3-hydroxyacyl-CoA dehydrogenase: Acav_2362, Acav_4002, Acav_4215.
3-Oxopimeloyl-CoA <=> Glutaryl-CoA. 3-Oxopimeloyl-CoA + CoA <=> Glutaryl-CoA + Acetyl-CoA (R05586, EC 2.3.1.16). Catalysed by acetyl-CoA acyltransferase: Acav_4000.
Xanthine <=> Urate. Xanthine + NAD+ + H2O <=> Urate + NADH + H+ (R02103, EC 1.17.1.4). Catalysed by xanthine dehydrogenase YagR molybdenum-binding subunit: Acav_1524, Acav_3911; xanthine dehydrogenase YagS FAD-binding subunit: Acav_1525, Acav_3912; xanthine dehydrogenase small subunit: Acav_1131; xanthine dehydrogenase large subunit: Acav_1130; xanthine dehydrogenase YagT iron-sulfur-binding subunit: Acav_1526, Acav_3913.
5-Hydroxyisourate <=> 5-Hydroxy-2-oxo-4-ureido-2,5-dihydro-1H-imidazole-5-carboxylate. 5-Hydroxyisourate + H2O <=> 5-Hydroxy-2-oxo-4-ureido-2,5-dihydro-1H-imidazole-5-carboxylate (R06601, EC 3.5.2.17). Catalysed by 5-hydroxyisourate hydrolase: Acav_1113.
(S)-Allantoin <=> Allantoate. (S)-Allantoin + H2O <=> Allantoate (R02425, EC 3.5.2.5). Catalysed by allantoinase: Acav_1108.
Urea <=> HCO3- + Ammonia. Urea + 2 H2O <=> HCO3- + 2 Ammonia (R13420, EC 3.5.1.5). Catalysed by urease subunit alpha: Acav_3424; urease subunit beta: Acav_3423; urease subunit gamma: Acav_3421.
Ammonia <=> L-Glutamine. ATP + L-Glutamate + Ammonia <=> ADP + Orthophosphate + L-Glutamine (R00253, EC 6.3.1.2). Catalysed by glutamine synthetase: Acav_1481.
(S)-Allantoin <=> (R)(-)-Allantoin (R03925, EC 5.1.99.3). Catalysed by allantoin racemase: Acav_1081, Acav_1599.
Urate <=> 5-Hydroxyisourate. Urate + NADH + H+ + Oxygen <=> 5-Hydroxyisourate + NAD+ + H2O (R09514, EC 1.14.13.113). Catalysed by FAD-dependent urate hydroxylase: Acav_4408.
Acrylic acid <=> Acrylamide. Acrylic acid + Ammonia <=> Acrylamide + H2O (R05551, EC 3.5.1.4). Catalysed by amidase: Acav_0227, Acav_0242, Acav_2432, Acav_2786.
Acrylamide <=> Acrylonitrile. Acrylamide <=> Acrylonitrile + H2O (R05379, EC 4.2.1.84). Catalysed by nitrile hydratase subunit alpha: Acav_2431; nitrile hydratase subunit beta: Acav_2430.
O-Succinyl-L-homoserine + Hydrogen sulfide <=> L-Homocysteine + Succinate (R01288, EC 2.5.1.-). Catalysed by O-succinylhomoserine sulfhydrylase: Acav_1803.
3-Oxoadipate <=> 2-Maleylacetate. 3-Oxoadipate + NAD+ <=> 2-Maleylacetate + NADH + H+ (R02988, EC 1.3.1.32). Catalysed by maleylacetate reductase: Acav_4142.
3-Oxoadipate <=> 2-Maleylacetate. 3-Oxoadipate + NADP+ <=> 2-Maleylacetate + NADPH + H+ (R02989, EC 1.3.1.32). Catalysed by maleylacetate reductase: Acav_4142.
3-Oxoadipate <=> 3-Oxoadipyl-CoA. Succinyl-CoA + 3-Oxoadipate <=> Succinate + 3-Oxoadipyl-CoA (R02990, EC 2.8.3.6). Catalysed by 3-oxoadipate CoA-transferase, alpha subunit: Acav_3843; 3-oxoadipate CoA-transferase, beta subunit: Acav_3842.
Anthranilate <=> Anthraniloyl-CoA. ATP + Anthranilate + CoA <=> AMP + Diphosphate + Anthraniloyl-CoA (R00982, EC 6.2.1.32). Catalysed by 2-aminobenzoate-CoA ligase: Acav_2080.
Anthraniloyl-CoA <=> 2-Amino-5-oxocyclohex-1-enecarbonyl-CoA. Anthraniloyl-CoA + Oxygen + 2 NADH + 2 H+ <=> 2-Amino-5-oxocyclohex-1-enecarbonyl-CoA + H2O + 2 NAD+ (R03998, EC 1.14.13.40). Catalysed by anthraniloyl-CoA monooxygenase: Acav_2075, Acav_3342.
Anthraniloyl-CoA <=> 2-Amino-5-oxocyclohex-1-enecarbonyl-CoA. Anthraniloyl-CoA + Oxygen + 2 NADPH + 2 H+ <=> 2-Amino-5-oxocyclohex-1-enecarbonyl-CoA + H2O + 2 NADP+ (R03999, EC 1.14.13.40). Catalysed by anthraniloyl-CoA monooxygenase: Acav_2075, Acav_3342.
Thiosulfate <=> Sulfite. Thiosulfate + Cyanide ion <=> Sulfite + Thiocyanate (R01931, EC 2.8.1.1). Catalysed by thiosulfate/3-mercaptopyruvate sulfurtransferase: Acav_3149.
Parapyruvate <=> Pyruvate. Parapyruvate <=> 2 Pyruvate (R00008, EC 4.1.3.17). Catalysed by 4-hydroxy-4-methyl-2-oxoglutarate aldolase: Acav_2147, Acav_2495.
D-Glucose 1-phosphate <=> UDP-glucose. UTP + D-Glucose 1-phosphate <=> Diphosphate + UDP-glucose (R00289, EC 2.7.7.9). Catalysed by UTP--glucose-1-phosphate uridylyltransferase: Acav_3171.
4-Carboxy-4-hydroxy-2-oxoadipate <=> Pyruvate + Oxaloacetate. 4-Carboxy-4-hydroxy-2-oxoadipate <=> Oxaloacetate + Pyruvate (R00350, EC 4.1.3.17). Catalysed by 4-hydroxy-4-methyl-2-oxoglutarate aldolase: Acav_2147, Acav_2495.
O-Phospho-L-serine <=> L-Serine. O-Phospho-L-serine + H2O <=> L-Serine + Orthophosphate (R00582, EC 3.1.3.3). Catalysed by phosphoserine phosphatase: Acav_1623.
Ethanol <=> Acetaldehyde. Ethanol + NADP+ <=> Acetaldehyde + NADPH + H+ (R00746, EC 1.1.1.2). Catalysed by alcohol dehydrogenase (NADP+): Acav_3335.
Ethanol <=> Acetaldehyde. Ethanol + NAD+ <=> Acetaldehyde + NADH + H+ (R00754, EC 1.1.1.1). Catalysed by S-(hydroxymethyl)glutathione dehydrogenase / alcohol dehydrogenase: Acav_2947; alcohol dehydrogenase, propanol-preferring: Acav_2019.
D-Fructose 1-phosphate <=> Glycerone phosphate. D-Fructose 1-phosphate <=> Glycerone phosphate + D-Glyceraldehyde (R02568, EC 4.1.2.13). Catalysed by fructose-bisphosphate aldolase, class II: Acav_4496.
beta-D-Glucose <=> D-Glucono-1,5-lactone. beta-D-Glucose + NAD+ <=> D-Glucono-1,5-lactone + NADH + H+ (R01520, EC 1.1.1.47). Catalysed by glucose 1-dehydrogenase: Acav_1071.
D-Glucono-1,5-lactone <=> D-Gluconic acid. D-Glucono-1,5-lactone + H2O <=> D-Gluconic acid (R01519, EC 3.1.1.17). Catalysed by gluconolactonase: Acav_1615, Acav_2152, Acav_2607, Acav_4662.
beta-D-Glucose <=> D-Glucono-1,5-lactone. beta-D-Glucose + NADP+ <=> D-Glucono-1,5-lactone + NADPH + H+ (R01521, EC 1.1.1.47). Catalysed by glucose 1-dehydrogenase: Acav_1071.
beta-D-Glucose <=> beta-D-Glucose 6-phosphate. ATP + beta-D-Glucose <=> ADP + beta-D-Glucose 6-phosphate (R01600, EC 2.7.1.2). Catalysed by glucokinase: Acav_4086.
alpha-D-Glucose <=> alpha-D-Glucose 6-phosphate. ATP + alpha-D-Glucose <=> ADP + alpha-D-Glucose 6-phosphate (R01786, EC 2.7.1.2). Catalysed by glucokinase: Acav_4086.
Butanoyl-CoA <=> Crotonoyl-CoA. Butanoyl-CoA + FAD <=> FADH2 + Crotonoyl-CoA (R01175, EC 1.3.8.1). Catalysed by butyryl-CoA dehydrogenase: Acav_4262.
Pyridoxamine <=> Pyridoxal. Pyridoxamine + H2O + Oxygen <=> Pyridoxal + Ammonia + Hydrogen peroxide (R01710, EC 1.4.3.5). Catalysed by pyridoxamine 5'-phosphate oxidase: Acav_2455.
Pyridoxine <=> Pyridoxal. Pyridoxine + Oxygen <=> Pyridoxal + Hydrogen peroxide (R01711, EC 1.4.3.5). Catalysed by pyridoxamine 5'-phosphate oxidase: Acav_2455.
L-Homoserine <=> O-Phospho-L-homoserine. ATP + L-Homoserine <=> ADP + O-Phospho-L-homoserine (R01771, EC 2.7.1.39). Catalysed by homoserine kinase type II: Acav_3238.
O-Phospho-L-homoserine <=> L-Threonine. O-Phospho-L-homoserine + H2O <=> L-Threonine + Orthophosphate (R01466, EC 4.2.3.1). Catalysed by threonine synthase: Acav_0188, Acav_1257.
L-Threonine <=> Glycine. L-Threonine <=> Glycine + Acetaldehyde (R00751, EC 4.1.2.48). Catalysed by threonine aldolase: Acav_0609.
L-Homoserine <=> L-Aspartate 4-semialdehyde. L-Homoserine + NAD+ <=> L-Aspartate 4-semialdehyde + NADH + H+ (R01773, EC 1.1.1.3). Catalysed by homoserine dehydrogenase: Acav_0021, Acav_1256.
L-Homoserine <=> L-Aspartate 4-semialdehyde. L-Homoserine + NADP+ <=> L-Aspartate 4-semialdehyde + NADPH + H+ (R01775, EC 1.1.1.3). Catalysed by homoserine dehydrogenase: Acav_0021, Acav_1256.
L-Homoserine <=> O-Succinyl-L-homoserine. Succinyl-CoA + L-Homoserine <=> CoA + O-Succinyl-L-homoserine (R01777, EC 2.3.1.46). Catalysed by homoserine O-acetyltransferase/O-succinyltransferase: Acav_4770.
Pectate <=> 4-(4-Deoxy-alpha-D-gluc-4-enuronosyl)-D-galacturonate. Pectate <=> 4-(4-Deoxy-alpha-D-gluc-4-enuronosyl)-D-galacturonate + Pectate (R02361, EC 4.2.2.2). Catalysed by pectate lyase: Acav_3299.
epsilon-Caprolactone <=> 6-Hydroxyhexanoic acid. epsilon-Caprolactone + H2O <=> 6-Hydroxyhexanoic acid (R03751, EC 3.1.1.17). Catalysed by gluconolactonase: Acav_1615, Acav_2152, Acav_2607, Acav_4662.
N-Succinyl-LL-2,6-diaminoheptanedioate <=> LL-2,6-Diaminoheptanedioate. N-Succinyl-LL-2,6-diaminoheptanedioate + H2O <=> Succinate + LL-2,6-Diaminoheptanedioate (R02734, EC 3.5.1.18). Catalysed by succinyl-diaminopimelate desuccinylase: Acav_1106, Acav_2730.
LL-2,6-Diaminoheptanedioate <=> meso-2,6-Diaminoheptanedioate (R02735, EC 5.1.1.7). Catalysed by diaminopimelate epimerase: Acav_0730.
meso-2,6-Diaminoheptanedioate <=> L-Lysine. meso-2,6-Diaminoheptanedioate <=> L-Lysine + CO2 (R00451, EC 4.1.1.20). Catalysed by diaminopimelate decarboxylase: Acav_0963.
L-Fuculose 1-phosphate <=> (S)-Lactaldehyde + Glycerone phosphate. L-Fuculose 1-phosphate <=> Glycerone phosphate + (S)-Lactaldehyde (R02262, EC 4.1.2.17). Catalysed by L-fuculose-phosphate aldolase: Acav_1056.
D-Fructose <=> D-Fructose 1-phosphate. Protein N(pi)-phospho-L-histidine + D-Fructose <=> Protein histidine + D-Fructose 1-phosphate (R03232, EC 2.7.1.202). Catalysed by fructose PTS system EIIBC or EIIC component: Acav_4151.
2-Carboxy-2,5-dihydro-5-oxofuran-2-acetate <=> 2-Oxo-2,3-dihydrofuran-5-acetate. 2-Carboxy-2,5-dihydro-5-oxofuran-2-acetate <=> 2-Oxo-2,3-dihydrofuran-5-acetate + CO2 (R03470, EC 4.1.1.44). Catalysed by 4-carboxymuconolactone decarboxylase: Acav_0101, Acav_1701.
Geranoyl-CoA <=> 3-(4-Methylpent-3-en-1-yl)pent-2-enedioyl-CoA. ATP + Geranoyl-CoA + HCO3- <=> ADP + Orthophosphate + 3-(4-Methylpent-3-en-1-yl)pent-2-enedioyl-CoA (R03494, EC 6.4.1.5). Catalysed by geranyl-CoA carboxylase alpha subunit: Acav_0072; geranyl-CoA carboxylase beta subunit: Acav_0073.
3-Hydroxy-3-(4-methylpent-3-en-1-yl)glutaryl-CoA <=> 7-Methyl-3-oxo-6-octenoyl-CoA. 3-Hydroxy-3-(4-methylpent-3-en-1-yl)glutaryl-CoA <=> 7-Methyl-3-oxo-6-octenoyl-CoA + Acetate (R08090, EC 4.1.3.4). Catalysed by hydroxymethylglutaryl-CoA lyase: Acav_1425, Acav_1682, Acav_4249.
7-Methyl-3-oxo-6-octenoyl-CoA <=> 5-Methylhex-4-enoyl-CoA + Acetyl-CoA. 7-Methyl-3-oxo-6-octenoyl-CoA + CoA <=> 5-Methylhex-4-enoyl-CoA + Acetyl-CoA (R08091, EC 2.3.1.16). Catalysed by acetyl-CoA acyltransferase: Acav_4000.
(2E)-5-Methylhexa-2,4-dienoyl-CoA <=> 3-Hydroxy-5-methylhex-4-enoyl-CoA. (2E)-5-Methylhexa-2,4-dienoyl-CoA + H2O <=> 3-Hydroxy-5-methylhex-4-enoyl-CoA (R08093, EC 4.2.1.17). Catalysed by enoyl-CoA hydratase: Acav_0832.
5-Methyl-3-oxo-4-hexenoyl-CoA <=> 3-Methylcrotonyl-CoA. 5-Methyl-3-oxo-4-hexenoyl-CoA + CoA <=> 3-Methylcrotonyl-CoA + Acetyl-CoA (R08095, EC 2.3.1.16). Catalysed by acetyl-CoA acyltransferase: Acav_4000.
2-Chloromaleylacetate <=> 2-Maleylacetate. 2-Chloromaleylacetate + NADH <=> 2-Maleylacetate + NAD+ + Cl- (R05355, EC 1.3.1.32). Catalysed by maleylacetate reductase: Acav_4142.
O-Phospho-L-serine <=> 3-Phosphonooxypyruvate. O-Phospho-L-serine + 2-Oxoglutarate <=> 3-Phosphonooxypyruvate + L-Glutamate (R04173, EC 2.6.1.52). Catalysed by phosphoserine aminotransferase: Acav_1974.
2,3,4,5-Tetrahydrodipicolinate <=> (2S,4S)-4-Hydroxy-2,3,4,5-tetrahydrodipicolinate. 2,3,4,5-Tetrahydrodipicolinate + NAD+ + H2O <=> (2S,4S)-4-Hydroxy-2,3,4,5-tetrahydrodipicolinate + NADH + H+ (R04198, EC 1.17.1.8). Catalysed by 4-hydroxy-tetrahydrodipicolinate reductase: Acav_4473.
2,3,4,5-Tetrahydrodipicolinate <=> (2S,4S)-4-Hydroxy-2,3,4,5-tetrahydrodipicolinate. 2,3,4,5-Tetrahydrodipicolinate + NADP+ + H2O <=> (2S,4S)-4-Hydroxy-2,3,4,5-tetrahydrodipicolinate + NADPH + H+ (R04199, EC 1.17.1.8). Catalysed by 4-hydroxy-tetrahydrodipicolinate reductase: Acav_4473.
3-Chloro-cis,cis-muconate <=> Protoanemonin. 3-Chloro-cis,cis-muconate <=> Protoanemonin + Hydrochloric acid + CO2 (R05390, EC 5.5.1.1). Catalysed by muconate cycloisomerase: Acav_0245.
Protoanemonin <=> cis-Acetylacrylate. Protoanemonin + H2O <=> cis-Acetylacrylate (R05510, EC 3.1.1.45). Catalysed by carboxymethylenebutenolidase: Acav_0388, Acav_3222.
2-Pyrone-4,6-dicarboxylate <=> (1E)-4-Oxobut-1-ene-1,2,4-tricarboxylate. 2-Pyrone-4,6-dicarboxylate + H2O <=> (1E)-4-Oxobut-1-ene-1,2,4-tricarboxylate (R04277, EC 3.1.1.57). Catalysed by 2-pyrone-4,6-dicarboxylate lactonase: Acav_4169.
2-Bromomaleylacetate <=> 2-Maleylacetate. 2-Bromomaleylacetate + NADH + H+ <=> 2-Maleylacetate + NAD+ + Bromide (R07781, EC 1.3.1.32). Catalysed by maleylacetate reductase: Acav_4142.
2,3,4,5-Tetrahydrodipicolinate <=> N-Succinyl-2-L-amino-6-oxoheptanedioate. Succinyl-CoA + 2,3,4,5-Tetrahydrodipicolinate + H2O <=> CoA + N-Succinyl-2-L-amino-6-oxoheptanedioate (R04365, EC 2.3.1.117). Catalysed by 2,3,4,5-tetrahydropyridine-2,6-dicarboxylate N-succinyltransferase: Acav_2728.
N-Succinyl-LL-2,6-diaminoheptanedioate <=> N-Succinyl-2-L-amino-6-oxoheptanedioate. N-Succinyl-LL-2,6-diaminoheptanedioate + 2-Oxoglutarate <=> N-Succinyl-2-L-amino-6-oxoheptanedioate + L-Glutamate (R04475, EC 2.6.1.17). Catalysed by acetylornithine/N-succinyldiaminopimelate aminotransferase: Acav_1177; N-succinyldiaminopimelate aminotransferase: Acav_2727.
cis-4-Carboxymethylenebut-2-en-4-olide <=> 2-Maleylacetate. cis-4-Carboxymethylenebut-2-en-4-olide + H2O <=> 2-Maleylacetate (R03893, EC 3.1.1.45). Catalysed by carboxymethylenebutenolidase: Acav_0388, Acav_3222.
1,2-Dichloroethane <=> 2-Chloroethanol. 1,2-Dichloroethane + H2O <=> 2-Chloroethanol + Hydrochloric acid (R05284, EC 3.8.1.5). Catalysed by haloalkane dehalogenase: Acav_2201.
Chloroacetaldehyde <=> Chloroacetic acid. Chloroacetaldehyde + NAD+ + H2O <=> Chloroacetic acid + NADH + H+ (R05286, EC 1.2.1.3). Catalysed by aldehyde dehydrogenase (NAD+): Acav_1053, Acav_2451, Acav_2537.
Chloroacetic acid <=> Glycolate. Chloroacetic acid + H2O <=> Glycolate + Hydrochloric acid (R05287, EC 3.8.1.2). Catalysed by 2-haloacid dehalogenase: Acav_2959.
4-Methylmuconolactone <=> 3-Methyl-cis,cis-hexadienedioate (R05300, EC 5.5.1.1). Catalysed by muconate cycloisomerase: Acav_0245.
trans-1,3-Dichloropropene <=> trans-3-Chloro-2-propene-1-ol. trans-1,3-Dichloropropene + H2O <=> trans-3-Chloro-2-propene-1-ol + Hydrochloric acid (R05367, EC 3.8.1.5). Catalysed by haloalkane dehalogenase: Acav_2201.
trans-3-Chloro-2-propene-1-ol <=> trans-3-Chloroallyl aldehyde. trans-3-Chloro-2-propene-1-ol + NAD+ <=> trans-3-Chloroallyl aldehyde + NADH + H+ (R05233, EC 1.1.1.1). Catalysed by S-(hydroxymethyl)glutathione dehydrogenase / alcohol dehydrogenase: Acav_2947; alcohol dehydrogenase, propanol-preferring: Acav_2019.
trans-3-Chloroallyl aldehyde <=> trans-3-Chloroacrylic acid. trans-3-Chloroallyl aldehyde + H2O <=> trans-3-Chloroacrylic acid + 2 H+ (R05237, EC 1.2.1.3). Catalysed by aldehyde dehydrogenase (NAD+): Acav_1053, Acav_2451, Acav_2537.
cis-1,3-Dichloropropene <=> cis-3-Chloro-2-propene-1-ol. cis-1,3-Dichloropropene + H2O <=> cis-3-Chloro-2-propene-1-ol + Hydrochloric acid (R05368, EC 3.8.1.5). Catalysed by haloalkane dehalogenase: Acav_2201.
cis-3-Chloro-2-propene-1-ol <=> cis-3-Chloroallyl aldehyde. cis-3-Chloro-2-propene-1-ol + NAD+ <=> cis-3-Chloroallyl aldehyde + NADH + H+ (R05234, EC 1.1.1.1). Catalysed by S-(hydroxymethyl)glutathione dehydrogenase / alcohol dehydrogenase: Acav_2947; alcohol dehydrogenase, propanol-preferring: Acav_2019.
cis-3-Chloroallyl aldehyde <=> cis-3-Chloroacrylic acid. cis-3-Chloroallyl aldehyde + H2O <=> cis-3-Chloroacrylic acid + 2 H+ (R05238, EC 1.2.1.3). Catalysed by aldehyde dehydrogenase (NAD+): Acav_1053, Acav_2451, Acav_2537.
1,3,4,6-Tetrachloro-1,4-cyclohexadiene <=> 2,4,5-Trichloro-2,5-cyclohexadiene-1-ol. 1,3,4,6-Tetrachloro-1,4-cyclohexadiene + H2O <=> 2,4,5-Trichloro-2,5-cyclohexadiene-1-ol + Hydrochloric acid (R05369, EC 3.8.1.5). Catalysed by haloalkane dehalogenase: Acav_2201.
2,4,5-Trichloro-2,5-cyclohexadiene-1-ol <=> 2,5-Dichloro-2,5-cyclohexadiene-1,4-diol. 2,4,5-Trichloro-2,5-cyclohexadiene-1-ol + H2O <=> 2,5-Dichloro-2,5-cyclohexadiene-1,4-diol + Hydrochloric acid (R05370, EC 3.8.1.5). Catalysed by haloalkane dehalogenase: Acav_2201.
Fluorene <=> Fluoren-9-ol. Fluorene + Oxygen + NADH + H+ <=> Fluoren-9-ol + NAD+ + H2O (R05422, EC 1.14.12.12, 1.14.12.-). Catalysed by naphthalene 1,2-dioxygenase ferredoxin component: Acav_0198; naphthalene 1,2-dioxygenase ferredoxin reductase component: Acav_0195.
Fluorene <=> (+)-(3S,4R)-cis-3,4-Dihydroxy-3,4-dihydrofluorene. Fluorene + Oxygen + NADH + H+ <=> (+)-(3S,4R)-cis-3,4-Dihydroxy-3,4-dihydrofluorene + NAD+ (R05423, EC 1.14.12.12). Catalysed by naphthalene 1,2-dioxygenase ferredoxin component: Acav_0198; naphthalene 1,2-dioxygenase ferredoxin reductase component: Acav_0195.
Ethylbenzene <=> Styrene. Ethylbenzene <=> Styrene + 2 H+ (R05424, EC 1.14.12.12). Catalysed by naphthalene 1,2-dioxygenase ferredoxin component: Acav_0198; naphthalene 1,2-dioxygenase ferredoxin reductase component: Acav_0195.
Phenylacetaldehyde <=> Phenylacetic acid. Phenylacetaldehyde + NAD+ + H2O <=> Phenylacetic acid + NADH + H+ (R02536, EC 1.2.1.39). Catalysed by phenylacetaldehyde dehydrogenase: Acav_1721.
Ethylbenzene <=> (S)-1-Phenylethanol. Ethylbenzene + Oxygen + NADH + H+ <=> (S)-1-Phenylethanol + NAD+ + H2O (R05425, EC 1.14.12.12). Catalysed by naphthalene 1,2-dioxygenase ferredoxin component: Acav_0198; naphthalene 1,2-dioxygenase ferredoxin reductase component: Acav_0195.
Acetophenone <=> 2-Hydroxyacetophenone. 2 Acetophenone + Oxygen <=> 2 2-Hydroxyacetophenone (R05427, EC 1.14.12.12). Catalysed by naphthalene 1,2-dioxygenase ferredoxin component: Acav_0198; naphthalene 1,2-dioxygenase ferredoxin reductase component: Acav_0195.
Benzoylacetyl-CoA <=> Benzoyl-CoA. Benzoylacetyl-CoA + CoA <=> Benzoyl-CoA + Acetyl-CoA (R05506, EC 2.3.1.16). Catalysed by acetyl-CoA acyltransferase: Acav_4000.
(S)-1-Phenylethanol <=> Acetophenone. (S)-1-Phenylethanol + Oxygen + NADH + H+ <=> Acetophenone + NAD+ + 2 H2O (R05426, EC 1.14.12.12). Catalysed by naphthalene 1,2-dioxygenase ferredoxin component: Acav_0198; naphthalene 1,2-dioxygenase ferredoxin reductase component: Acav_0195.
3-(3-Hydroxyphenyl)propanoic acid <=> 3-(2,3-Dihydroxyphenyl)propanoate. 3-(3-Hydroxyphenyl)propanoic acid + Oxygen + NADH + H+ <=> 3-(2,3-Dihydroxyphenyl)propanoate + H2O + NAD+ (R06786, EC 1.14.13.127). Catalysed by 3-(3-hydroxy-phenyl)propionate hydroxylase: Acav_1712.
cis-2-Chloro-4-carboxymethylenebut-2-en-1,4-olide <=> 2-Chloromaleylacetate. cis-2-Chloro-4-carboxymethylenebut-2-en-1,4-olide + H2O <=> 2-Chloromaleylacetate (R05511, EC 3.1.1.45). Catalysed by carboxymethylenebutenolidase: Acav_0388, Acav_3222.
trans-4-Carboxymethylenebut-2-en-4-olide <=> 2-Maleylacetate. trans-4-Carboxymethylenebut-2-en-4-olide + H2O <=> 2-Maleylacetate (R06838, EC 3.1.1.45). Catalysed by carboxymethylenebutenolidase: Acav_0388, Acav_3222.
Biuret <=> Urea-1-carboxylate. Biuret + H2O <=> Urea-1-carboxylate + Ammonia (R05563, EC 3.5.1.84). Catalysed by biuret amidohydrolase: Acav_3960.
2,5-Dichloro-carboxymethylenebut-2-en-4-olide <=> 2,5-Dichloro-4-oxohex-2-enedioate. 2,5-Dichloro-carboxymethylenebut-2-en-4-olide + H2O <=> 2,5-Dichloro-4-oxohex-2-enedioate (R06835, EC 3.1.1.45). Catalysed by carboxymethylenebutenolidase: Acav_0388, Acav_3222.
2,5-Dichloro-4-oxohex-2-enedioate <=> 2-Chloro-3-oxoadipate. 2,5-Dichloro-4-oxohex-2-enedioate + 2 NADH + 2 H+ <=> 2-Chloro-3-oxoadipate + Hydrochloric acid + 2 NAD+ (R06848, EC 1.3.1.32). Catalysed by maleylacetate reductase: Acav_4142.
1-Methylnaphthalene <=> cis-1,2-Dihydroxy-1,2-dihydro-8-methylnaphthalene. 1-Methylnaphthalene + Oxygen + NADH + H+ <=> cis-1,2-Dihydroxy-1,2-dihydro-8-methylnaphthalene + NAD+ (R06909, EC 1.14.12.12). Catalysed by naphthalene 1,2-dioxygenase ferredoxin component: Acav_0198; naphthalene 1,2-dioxygenase ferredoxin reductase component: Acav_0195.
1-Hydroxymethylnaphthalene <=> 1-Naphthaldehyde. 1-Hydroxymethylnaphthalene + NAD+ <=> 1-Naphthaldehyde + NADH + H+ (R06917, EC 1.1.1.1). Catalysed by S-(hydroxymethyl)glutathione dehydrogenase / alcohol dehydrogenase: Acav_2947; alcohol dehydrogenase, propanol-preferring: Acav_2019.
(2-Naphthyl)methanol <=> 2-Naphthaldehyde. (2-Naphthyl)methanol + NAD+ <=> 2-Naphthaldehyde + NADH + H+ (R06927, EC 1.1.1.1). Catalysed by S-(hydroxymethyl)glutathione dehydrogenase / alcohol dehydrogenase: Acav_2947; alcohol dehydrogenase, propanol-preferring: Acav_2019.
(2-Naphthyl)methanol <=> cis-1,2-Dihydroxy-1,2-dihydro-7-hydroxymethylnaphthalene. (2-Naphthyl)methanol + Oxygen + NADH + H+ <=> cis-1,2-Dihydroxy-1,2-dihydro-7-hydroxymethylnaphthalene + NAD+ (R06930, EC 1.14.12.12). Catalysed by naphthalene 1,2-dioxygenase ferredoxin component: Acav_0198; naphthalene 1,2-dioxygenase ferredoxin reductase component: Acav_0195.
2-Methylnaphthalene <=> cis-1,2-Dihydroxy-1,2-dihydro-7-methylnaphthalene. 2-Methylnaphthalene + Oxygen + NADH + H+ <=> cis-1,2-Dihydroxy-1,2-dihydro-7-methylnaphthalene + NAD+ (R06937, EC 1.14.12.12). Catalysed by naphthalene 1,2-dioxygenase ferredoxin component: Acav_0198; naphthalene 1,2-dioxygenase ferredoxin reductase component: Acav_0195.
Phenylacetonitrile <=> 2-Phenylacetamide. Phenylacetonitrile + H2O <=> 2-Phenylacetamide (R07854, EC 4.2.1.84). Catalysed by nitrile hydratase subunit alpha: Acav_2431; nitrile hydratase subunit beta: Acav_2430.
2-Phenylacetamide <=> Phenylacetic acid. 2-Phenylacetamide + H2O <=> Phenylacetic acid + Ammonia (R02540, EC 3.5.1.4). Catalysed by amidase: Acav_0227, Acav_0242, Acav_2432, Acav_2786.
Phenylacetonitrile <=> Phenylacetic acid. Phenylacetonitrile + 2 H2O <=> Phenylacetic acid + Ammonia (R07855, EC 3.5.5.1). Catalysed by nitrilase: Acav_3339, Acav_4464.
beta-1,2,3,4,5,6-Hexachlorocyclohexane <=> beta-2,3,4,5,6-Pentachlorocyclohexanol. beta-1,2,3,4,5,6-Hexachlorocyclohexane + H2O <=> beta-2,3,4,5,6-Pentachlorocyclohexanol + Hydrochloric acid (R07669, EC 3.8.1.5). Catalysed by haloalkane dehalogenase: Acav_2201.
beta-2,3,4,5,6-Pentachlorocyclohexanol <=> beta-2,3,5,6-Tetrachloro-1,4-cyclohexanediol. beta-2,3,4,5,6-Pentachlorocyclohexanol + H2O <=> beta-2,3,5,6-Tetrachloro-1,4-cyclohexanediol + Hydrochloric acid (R07670, EC 3.8.1.5). Catalysed by haloalkane dehalogenase: Acav_2201.
Anthracene <=> Anthracene-cis-1,2-dihydrodiol. Anthracene + Oxygen + NADH + H+ <=> Anthracene-cis-1,2-dihydrodiol + NAD+ (R07704, EC 1.14.12.12). Catalysed by naphthalene 1,2-dioxygenase ferredoxin component: Acav_0198; naphthalene 1,2-dioxygenase ferredoxin reductase component: Acav_0195.
Nitrobenzene <=> Catechol. Nitrobenzene + Oxygen + NADH + H+ <=> Catechol + Nitrite + NAD+ (R07706, EC 1.14.12.23). Catalysed by naphthalene 1,2-dioxygenase ferredoxin component: Acav_0198; naphthalene 1,2-dioxygenase ferredoxin reductase component: Acav_0195.
Bromoxynil <=> 3,5-Dibromo-4-hydroxybenzamide. Bromoxynil + H2O <=> 3,5-Dibromo-4-hydroxybenzamide (R07780, EC 4.2.1.84). Catalysed by nitrile hydratase subunit alpha: Acav_2431; nitrile hydratase subunit beta: Acav_2430.
Benzonitrile <=> Benzoate. Benzonitrile + 2 H2O <=> Benzoate + Ammonia (R05591, EC 3.5.5.1). Catalysed by nitrilase: Acav_3339, Acav_4464.
Benzonitrile <=> Benzamide. Benzonitrile + H2O <=> Benzamide (R05596, EC 4.2.1.84). Catalysed by nitrile hydratase subunit alpha: Acav_2431; nitrile hydratase subunit beta: Acav_2430.
Benzamide <=> Benzoate. Benzamide + H2O <=> Benzoate + Ammonia (R05590, EC 3.5.1.4). Catalysed by amidase: Acav_0227, Acav_0242, Acav_2432, Acav_2786.
Trinitrotoluene <=> 4-Hydroxylamino-2,6-dinitrotoluene. Trinitrotoluene + 2 NADPH + 2 H+ <=> 4-Hydroxylamino-2,6-dinitrotoluene + 2 NADP+ + H2O (R08014, EC 1.-.-.-). Catalysed by N-ethylmaleimide reductase: Acav_0054.
Trinitrotoluene <=> 4-Hydroxylamino-2,6-dinitrotoluene. Trinitrotoluene + 2 NADH + 2 H+ <=> 4-Hydroxylamino-2,6-dinitrotoluene + 2 NAD+ + H2O (R08017, EC 1.-.-.-). Catalysed by N-ethylmaleimide reductase: Acav_0054.
Trinitrotoluene <=> 2-Hydroxylamino-4,6-dinitrotoluene. Trinitrotoluene + 2 NADH + 2 H+ <=> 2-Hydroxylamino-4,6-dinitrotoluene + 2 NAD+ + H2O (R08042, EC 1.-.-.-). Catalysed by N-ethylmaleimide reductase: Acav_0054.
Links (R)-(+)-Citronellal and Citronellate. (R)-(+)-Citronellal + NAD+ + H2O <=> Citronellate + NADH + H+ (R08087, EC 1.2.1.-). Catalysed by citronellol/citronellal dehydrogenase: Acav_0070.
Links (S)-(-)-Citronellal and Citronellate. (S)-(-)-Citronellal + NAD+ + H2O <=> Citronellate + NADH + H+ (R08096, EC 1.2.1.-). Catalysed by citronellol/citronellal dehydrogenase: Acav_0070.
5-Fluoromuconolactone <=> 2-Maleylacetate. 5-Fluoromuconolactone + H2O <=> 2-Maleylacetate + Hydrofluoric acid (R08120, EC 3.1.1.45). Catalysed by carboxymethylenebutenolidase: Acav_0388, Acav_3222.
3-Fluoro-cis,cis-muconate <=> 4-Fluoromuconolactone (R08116, EC 5.5.1.1). Catalysed by muconate cycloisomerase: Acav_0245.
4-Fluoromuconolactone <=> 2-Maleylacetate. 4-Fluoromuconolactone + H2O <=> 2-Maleylacetate + Hydrofluoric acid (R08121, EC 3.1.1.45). Catalysed by carboxymethylenebutenolidase: Acav_0388, Acav_3222.
L-Fucose <=> L-Fucono-1,5-lactone. L-Fucose + NAD+ <=> L-Fucono-1,5-lactone + NADH + H+ (R08926, EC 1.1.1.122). Catalysed by D-threo-aldose 1-dehydrogenase: Acav_1659.
L-Fucono-1,5-lactone <=> L-Fuconate. L-Fucono-1,5-lactone + H2O <=> L-Fuconate (R10689, EC 3.1.1.120). Catalysed by L-fucono-1,5-lactonase: Acav_1658.
2-Dehydro-3-deoxy-L-fuconate <=> 2,4-Diketo-3-deoxy-L-fuconate. 2-Dehydro-3-deoxy-L-fuconate + NAD+ <=> 2,4-Diketo-3-deoxy-L-fuconate + NADH + H+ (R10690, EC 1.1.1.434). Catalysed by 2-dehydro-3-deoxy-L-fuconate 4-dehydrogenase: Acav_1665, Acav_3782.
2,3,5-Trichlorodienelactone <=> 2,3,5-Trichloromaleylacetate. 2,3,5-Trichlorodienelactone + H2O <=> 2,3,5-Trichloromaleylacetate (R09136, EC 3.1.1.45). Catalysed by carboxymethylenebutenolidase: Acav_0388, Acav_3222.
2,3,5-Trichloromaleylacetate <=> 2,4-Dichloro-3-oxoadipate. 2,3,5-Trichloromaleylacetate + 2 NADH + 2 H+ <=> 2,4-Dichloro-3-oxoadipate + 2 NAD+ + Hydrochloric acid (R09137, EC 1.3.1.32). Catalysed by maleylacetate reductase: Acav_4142.
2,3,5-Trichloromaleylacetate <=> 2,4-Dichloro-3-oxoadipate. 2,3,5-Trichloromaleylacetate + 2 NADPH + 2 H+ <=> 2,4-Dichloro-3-oxoadipate + 2 NADP+ + Hydrochloric acid (R09138, EC 1.3.1.32). Catalysed by maleylacetate reductase: Acav_4142.
Benzo[a]pyrene <=> Benzo[a]pyrene-cis-9,10-dihydrodiol. Benzo[a]pyrene + Oxygen + NADH + H+ <=> Benzo[a]pyrene-cis-9,10-dihydrodiol + NAD+ (R09159, EC 1.14.12.12). Catalysed by naphthalene 1,2-dioxygenase ferredoxin component: Acav_0198; naphthalene 1,2-dioxygenase ferredoxin reductase component: Acav_0195.
3-Chloro-2-methyldienelactone <=> 3-Chloro-2-methylmaleylacetate. 3-Chloro-2-methyldienelactone + H2O <=> 3-Chloro-2-methylmaleylacetate (R09220, EC 3.1.1.45). Catalysed by carboxymethylenebutenolidase: Acav_0388, Acav_3222.
2-Chloro-5-methyl-cis-dienelactone <=> 2-Chloro-5-methylmaleylacetate. 2-Chloro-5-methyl-cis-dienelactone + H2O <=> 2-Chloro-5-methylmaleylacetate (R09222, EC 3.1.1.45). Catalysed by carboxymethylenebutenolidase: Acav_0388, Acav_3222.
2-Chloro-5-methylmaleylacetate <=> 5-Methylmaleylacetate. 2-Chloro-5-methylmaleylacetate + NADH + H+ <=> 5-Methylmaleylacetate + NAD+ + Hydrochloric acid (R09223, EC 1.3.1.32). Catalysed by maleylacetate reductase: Acav_4142.
5-Methylmaleylacetate <=> 2-Methyl-3-oxoadipate. 5-Methylmaleylacetate + NADH + H+ <=> 2-Methyl-3-oxoadipate + NAD+ (R09224, EC 1.3.1.32). Catalysed by maleylacetate reductase: Acav_4142.
2,4-Dinitrotoluene <=> 4-Methyl-5-nitrocatechol. 2,4-Dinitrotoluene + NADH + Oxygen + H+ <=> 4-Methyl-5-nitrocatechol + NAD+ + Nitrite (R09233, EC 1.14.12.24). Catalysed by naphthalene 1,2-dioxygenase ferredoxin component: Acav_0198; naphthalene 1,2-dioxygenase ferredoxin reductase component: Acav_0195.
Links beta-Citronellol and (R)-(+)-Citronellal. beta-Citronellol + NAD+ <=> (R)-(+)-Citronellal + NADH + H+ (R10125, EC 1.1.1.-). Catalysed by citronellol/citronellal dehydrogenase: Acav_0070.
Links (-)-Citronellol and (S)-(-)-Citronellal. (-)-Citronellol + NAD+ <=> (S)-(-)-Citronellal + NADH + H+ (R10126, EC 1.1.1.-). Catalysed by citronellol/citronellal dehydrogenase: Acav_0070.
Methanesulfonic acid <=> Sulfite. Methanesulfonic acid + Reduced FMN + Oxygen <=> FMN + Sulfite + H2O + Formaldehyde (R10206, EC 1.14.14.34, 1.14.14.5). Catalysed by FMN reductase: Acav_0828, Acav_2236; alkanesulfonate monooxygenase: Acav_2239.
2,6-Dihydroxybenzoate <=> Resorcinol. 2,6-Dihydroxybenzoate <=> Resorcinol + CO2 (R11353, EC 4.1.1.103). Catalysed by gamma-resorcylate decarboxylase: Acav_4140.
Resorcinol <=> Benzene-1,2,4-triol. Resorcinol + FADH2 + Oxygen <=> Benzene-1,2,4-triol + FAD + H2O (R11348, EC 1.14.14.27). Catalysed by resorcinol 4-hydroxylase (FADH2): Acav_4145.
3,24-Dioxocholest-4-en-26-oyl-CoA <=> 3-Oxochol-4-en-24-oyl-CoA. 3,24-Dioxocholest-4-en-26-oyl-CoA + CoA <=> 3-Oxochol-4-en-24-oyl-CoA + Propanoyl-CoA (R13467, EC 2.3.1.16). Catalysed by acetyl-CoA acyltransferase: Acav_4000.
3,22-Dioxochol-4-en-24-oyl-CoA <=> 3-Oxopregnene-20-carboxyl-CoA. 3,22-Dioxochol-4-en-24-oyl-CoA + CoA <=> 3-Oxopregnene-20-carboxyl-CoA + Acetyl-CoA (R13471, EC 2.3.1.16). Catalysed by acetyl-CoA acyltransferase: Acav_4000.
(2E)-3-[(3aS,4S,5R,7aS)-5-Hydroxy-7a-methyl-1-oxooctahydro-1H-inden-4-yl]prop-2-enoyl-CoA <=> 3-[(3aS,4S,5R,7aS)-5-Hydroxy-7a-methyl-1-oxooctahydro-1H-inden-4-yl]-3-hydroxypropanoyl-CoA. (2E)-3-[(3aS,4S,5R,7aS)-5-Hydroxy-7a-methyl-1-oxooctahydro-1H-inden-4-yl]prop-2-enoyl-CoA + H2O <=> 3-[(3aS,4S,5R,7aS)-5-Hydroxy-7a-methyl-1-oxooctahydro-1H-inden-4-yl]-3-hydroxypropanoyl-CoA (R13477, EC 4.2.1.-). Catalysed by enoyl-CoA hydratase: Acav_3808.
3-[(3aS,4S,5R,7aS)-5-Hydroxy-7a-methyl-1-oxooctahydro-1H-inden-4-yl]-3-oxopropanoyl-CoA <=> (3aS,4S,5R,7aS)-5-Hydroxy-7a-methyl-1-oxooctahydro-1H-indene-4-carboxyl-CoA + Acetyl-CoA. 3-[(3aS,4S,5R,7aS)-5-Hydroxy-7a-methyl-1-oxooctahydro-1H-inden-4-yl]-3-oxopropanoyl-CoA + CoA <=> (3aS,4S,5R,7aS)-5-Hydroxy-7a-methyl-1-oxooctahydro-1H-indene-4-carboxyl-CoA + Acetyl-CoA (R13479, EC 2.3.1.16). Catalysed by acetyl-CoA acyltransferase: Acav_4000.
9-Carboxy-6-methyl-3,7-dioxononanoyl-CoA <=> 7-Carboxy-4-methyl-5-oxoheptanoyl-CoA. 9-Carboxy-6-methyl-3,7-dioxononanoyl-CoA + CoA <=> 7-Carboxy-4-methyl-5-oxoheptanoyl-CoA + Acetyl-CoA (R13483, EC 2.3.1.16). Catalysed by acetyl-CoA acyltransferase: Acav_4000.

## Other genes on the map
Acav_2768: ferredoxin, 2Fe-2S type, ISC system [K04755]
Acav_0827: Alkanesulfonate monooxygenase [K17228; EC 1.14.14.35]

## Modules complete in this genome
Pentose phosphate pathway, non-oxidative phase, fructose-6P => ribose-5P (M00007)
Assimilatory sulfate reduction, sulfate => H2S (M00176)
Assimilatory nitrate reduction, nitrate => ammonia (M00531)
Nicotinate degradation, nicotinate => fumarate (M00622)
CAM (Crassulacean acid metabolism), dark (M00168)
Salicylate degradation, salicylate => gentisate (M00638)
Methylcitrate cycle (M00982)
